Anaplerotic Reactions in an organism or community that the file does not name
Subsystem of SRR9274953.asm1 (Gibbons-Lab/2021_microbiome_course_data), a genome-scale metabolic model of an organism or community that the file does not name. It holds 4 reactions and 5 genes.
The model file names no subsystems; reactions are grouped by the subsystem or pathway that their identifiers have in BiGG, VMH, KEGG or MetaCyc, so a group may be only a fragment of its pathway.

1. Malic enzyme (NADP), EC 1.1.1.40
   L-Malate + NADP+ → CO2 + NADPH + Pyruvate  (cytosol)
   Genes: k141_1104_7

2. Inorganic diphosphatase, EC 3.6.1.1
   H2O + Diphosphate → H+ + 2 Phosphate  (cytosol)
   Genes: k141_298_121 or k141_473_43 or k141_822_96

3. Inorganic triphosphatase, EC 3.6.1.25
   H2O + Inorganic triphosphate → H+ + Phosphate + Diphosphate  (cytosol)
   Genes: k141_298_121 or k141_473_43

4. Phosphoenolpyruvate carboxylase, EC 4.1.1.31
   CO2 + H2O + Phosphoenolpyruvate → H+ + Oxaloacetate + Phosphate  (cytosol)
   Genes: k141_1125_55

Genes: k141_1104_7, k141_298_121, k141_473_43, k141_822_96, k141_1125_55